1_base (AuReMe/MeneVal): 5-aminoimidazole ribonucleotide biosynthesis II
Organism: an organism or community that the file does not name
5 reactions and 5 genes.

- glycine + 5-phospho-β-D-ribosylamine + ATP -> H+ + ADP + phosphate + N1-(5-phospho-β-D-ribosyl)glycinamide in the cytosol. Phosphoribosylamine--glycine ligase, encoded by c4963.
- N1-(5-phospho-β-D-ribosyl)glycinamide + formate + ATP -> H+ + N2-formyl-N1-(5-phospho-β-D-ribosyl)glycinamide + ADP + phosphate in the cytosol. glycinamide ribonucleotide transformylase, encoded by predicted_EC042_2016_vs_AE014075.1;predicted_ECIAI1_1922_vs_AE014075.1;predicted_EcHS_A1941_vs_AE014075.1;predicted_UTI89_C2052_vs_AE014075.1;predicted_SF1859_vs_AE014075.1;predicted_LF82_1785_vs_AE014075.1.
- ATP + L-glutamine + N2-formyl-N1-(5-phospho-β-D-ribosyl)glycinamide + H2O -> H+ + L-glutamate + ADP + phosphate + 2-(formamido)-N1-(5-phospho-β-D-ribosyl)acetamidine in the cytosol. Phosphoribosylformylglycinamidine synthase, encoded by c3080.
- 2-(formamido)-N1-(5-phospho-β-D-ribosyl)acetamidine + ATP -> H+ + ADP + phosphate + 5-amino-1-(5-phospho-β-D-ribosyl)imidazole in the cytosol. Phosphoribosylformylglycinamidine cyclo-ligase, encoded by c3017.
- 5-phospho-β-D-ribosylamine + L-glutamate + diphosphate <-> 5-phospho-α-D-ribose 1-diphosphate + L-glutamine + H2O in the cytosol. Amidophosphoribosyltransferase, encoded by c2856.